Pathway: Vancomycin resistance - Bacillus velezensis AS43.3
KEGG pathway bamp01502
Organism: Bacillus velezensis AS43.3 (Prokaryotes > Bacteria > Bacilli > Bacillus)
The steps and any description are KEGG's general ones. This genome's genes are matched to them by orthology.
Class: Human Diseases > Drug resistance: antimicrobial

Vancomycin (VCM) is a glycopeptide antibiotic agent that inhibits the synthesis of peptidolgycan in the production of bacterial cell walls. It is active in most Gram-positive bacteria and acts by binding to the D-Ala-D-Ala C-terminus of pentapeptide, thus blocking the addition of subunits to the peptidoglycan backbone. The resistance to VCM was first described among enterococci in the late 1980s in Europe. Subsequently, vancomycin-resistant enteococci (VRE) have been observed in many countries. The genes encoding resistance are carried on plasmids that can tranfer themselves from cell to cell and on tranponsons that can jump from plamids to the chromosome. Up to now, at least six resistance operon types are characterized, namely VanA, VanB, VanC, VanD, VanE and VanG. The VanA and VanB operons are detected on plasmids or in the chromosome, whereas the rest are found in the chromosome. In addition, Streptomyces, which is non-pathogenic, non-glycopeptide-producing actinomycete, also shows high-level resistance to VCM. In Streptomyces, novel genes (vanK and vanJ) are characterized with no counterparts found in the resistance clusters of pathogenic bacteria. The expression of vancomycin resistance pathway is induced by the VanS-VanR two component system, and D-Ala-D-Lac or D-Ala-D-Ser dipsipeptides are formed in place of D-Ala-D-Ala dipeptide. Thus, VCM cannot bind to pentadepsipeptide[D-Lac] or pentadepsipeptide[D-Ser]. The D-Ala-D-Lac variation shows high levels of resistance to VCM, especially in VanA type, wheras the D-Ala-D-Ser variation shows low levels of resistance. The modified pepidoglycan can interact with cross-linking enzymes (PBPs), thus cell wall is successfully formed.

## Genes
  ddl (B938_02210): D-alanyl-alanine synthetase A [K01921; EC 6.3.2.4]
  alr (B938_02255): alanine racemase [K01775; EC 5.1.1.1]
  B938_11660: hypothetical protein [K01775; EC 5.1.1.1]
  B938_02215: UDP-N-acetylmuramoyl-tripeptide--D-alanyl-D-alanine ligase [K01929; EC 6.3.2.10]
  mraY (B938_07815): phospho-N-acetylmuramoyl-pentapeptide-transferase [K01000; EC 2.7.8.13]
  murG (B938_07830): undecaprenyldiphospho-muramoylpentapeptide beta-N-acetylglucosaminyltransferase [K02563; EC 2.4.1.227]
  B938_10060: hypothetical protein [K07260; EC 3.4.17.14]
